cyanide detoxification I in an organism or community that the file does not name
Subsystem of L_lactis_3A (DriesClose/Validation-PaRMMoSaHN), a genome-scale metabolic model of an organism or community that the file does not name. It holds 3 reactions and 1 gene.

reaction | equation | compartment | EC | gene rule | PMID
Cysteine hydrogen-sulfide-lyase (adding HCN) | HCN + Cysteine ⇌ H+ + H2S + L-3-Cyanoalanine | cytosol | 4.4.1.9 | EABAIN_02550 | -
L-cysteine hydrogen-sulfide-lyase (adding HCN) | L-Cysteine + HCN → H+ + H2S + L-3-Cyanoalanine | cytosol | 4.4.1.9 | EABAIN_02550 | -
Cysteine hydrogen-sulfide-lyase (adding HCN) | HCN + D-Cysteine → H+ + H2S + L-3-Cyanoalanine | cytosol | 4.4.1.9 | EABAIN_02550 | -